Fluorobenzoate degradation - Xanthomonas citri pv. citri mf20
KEGG pathway xcf00364
Organism: Xanthomonas citri pv. citri mf20 (Prokaryotes > Bacteria > other Gammaproteobacteria > Xanthomonas)
Derived from the reference map by orthology, which does not show that the pathway is active here.
Class: Metabolism > Xenobiotics biodegradation and metabolism

[Reactions]
5-Fluoromuconolactone => 2-Maleylacetate. 5-Fluoromuconolactone + H2O <=> 2-Maleylacetate + Hydrofluoric acid (R08120, EC 3.1.1.45). Catalysed by carboxymethylenebutenolidase: J172_02909.
4-Fluoromuconolactone => 2-Maleylacetate. 4-Fluoromuconolactone + H2O <=> 2-Maleylacetate + Hydrofluoric acid (R08121, EC 3.1.1.45). Catalysed by carboxymethylenebutenolidase: J172_02909.

[Compounds on the reference map, across all species]
Catechol; 2-Maleylacetate; 2-Chlorobenzoate; 2-Fluorobenzoate; 3-Fluorobenzoate; 4-Chlorobenzoate; 4-Fluorobenzoate; 4-Fluorobenzoyl-CoA; 4-Hydroxybenzoyl-CoA; 3,5-Dibromo-4-hydroxybenzoate; Bromoxynil; 4-Chlorobenzoyl-CoA; 2,4-Dichlorobenzoate; 2,4-Dichlorobenzoyl-CoA; Fluorobenzene; 3,5-Dibromo-4-hydroxybenzamide; 2,6-Dibromophenol; 2,6-Dibromohydroquinone; 2-Bromomaleylacetate; 3-Fluorocatechol; 4-Fluorocatechol; 3-Fluoro-cis,cis-muconate; 2-Fluoro-cis,cis-muconate; 4-Fluoromuconolactone; 5-Fluoromuconolactone; 3-Fluorocyclohexadiene-cis,cis-1,2-diol-1-carboxylate; 5-Fluorocyclohexadiene-cis,cis-1,2-diol-1-carboxylate; 4-Fluorocyclohexadiene-cis,cis-1,2-diol-1-carboxylate; 6-Fluorocyclohexadiene-cis,cis-1,2-diol-1-carboxylate; 2-Fluorocyclohexadiene-cis,cis-1,2-diol-1-carboxylate; 4-Fluorocyclohexadiene-cis,cis-1,2-diol; 1-Fluorocyclohexadiene-cis,cis-1,2-diol

[Related pathways]
Benzoate degradation
